blankName (saracardoso/Metabolic_Models): Oxidative phosphorylation
Organism: Homo sapiens
10 reactions and 100 genes.

reaction | equation | compartment | EC | gene rule | PMID
MAR03975 | H2O + PPi → H+ + 2 Pi | endoplasmic reticulum | 3.6.1.1 | LHPP or PPA2 or PRUNE1 or PPA1 | 10542310, 16300924
MAR03977 | H2O + PPi → H+ + 2 Pi | cytosol | 3.6.1.1 | LHPP or PPA2 or PRUNE1 or PPA1 | 10542310, 16300924
MAR03979 | H2O + PPi → H+ + 2 Pi | peroxisome | 3.6.1.1 | LHPP or PPA2 or PRUNE1 or PPA1 | 10542310, 16300924
MAR06911 | FADH2 + ubiquinone → FAD + ubiquinol | mitochondria | 1.5.5.1 | ETFB or ETFA or SDHC or ETFDH | - Closed in the default model.
MAR06912 | H2O + PPi → H+ + 2 Pi | mitochondria | 3.6.1.1 | LHPP or PPA2 or PRUNE1 or PPA1 | 10542310, 16300924
MAR06916 | ADP [mitochondria] + Pi [mitochondria] + 3 H+ [inner mitochondria] → ATP [mitochondria] + 2 H+ [mitochondria] + H2O [mitochondria] | several | 3.6.1.3, 3.6.1.5, 3.6.3.1, 3.6.3.10, 3.6.3.14, 3.6.3.8, 3.6.3.9, 3.6.4.3, 3.6.4.4, 3.6.4.6, 3.6.4.12, 3.6.4.13 | ATP5F1D and ATP5F1B and ATP5PB and ATP5F1E and ATP5MC2 and ATP5F1A and ATP5MC3 and ATP5PF and ATP5MJ and ATP5MC1 and ATP5F1C and ATP5MG and ATP5PD and ATP5ME and ATP5MK and MT-ATP6 and MT-ATP8 and ATP5MF and ATP5PO | 2687158
MAR06921 | 5 H+ [mitochondria] + NADH [mitochondria] + ubiquinone [mitochondria] → NAD+ [mitochondria] + ubiquinol [mitochondria] + 4 H+ [inner mitochondria] | several | 1.6.5.3 | NDUFAB1 and NDUFS1 and NDUFB4 and NDUFB2 and NDUFB7 and NDUFC1 and NDUFS8 and NDUFS7 and NDUFB3 and NDUFA8 and NDUFA1 and NDUFA5 and NDUFA10 and NDUFA2 and NDUFB5 and NDUFA9 and NDUFB10 and NDUFS6 and NDUFB11 and NDUFB9 and NDUFC2 and NDUFS2 and NDUFV3 and NDUFS4 and NDUFB6 and NDUFB8 and NDUFV1 and NDUFS5 and NDUFA3 and NDUFA11 and NDUFV2 and NDUFB1 and NDUFA12 and NDUFA6 and NDUFA13 and COXFA4 and MT-ND6 and MT-ND2 and MT-ND5 and MT-ND3 and MT-ND4 and MT-ND1 and MT-ND4L and NDUFS3 | 8443209
MAR06914 | 4 ferrocytochrome C [mitochondria] + 8 H+ [mitochondria] + O2 [mitochondria] → 4 ferricytochrome C [mitochondria] + 2 H2O [mitochondria] + 4 H+ [inner mitochondria] | several | 1.9.3.1 | COX6A1 and COX7A2 and COX6B1 and COX7C and COX4I2 and COX4I1 and COX7B and COX5B and COX6A2 and COX6B2 and COX7A1 and COX6C and COX7B2 and COX8A and COX5A and COX8C and MT-CO2 and MT-CO1 and MT-CO3 | 3030416 Closed in the default model.
MAR06918 | 2 ferricytochrome C [mitochondria] + 2 H+ [mitochondria] + ubiquinol [mitochondria] → 2 ferrocytochrome C [mitochondria] + ubiquinone [mitochondria] + 4 H+ [inner mitochondria] | several | 1.10.2.2 | UQCRC1 and UQCR11 and UQCRC2 and UQCRB and UQCRQ and UQCRFS1 and UQCRH and CYC1 and UQCR10 and MT-CYB | 459885
CYOOm3i | 4 ferrocytochrome C [mitochondria] + 7.92 H+ [mitochondria] + O2 [mitochondria] → 4 ferricytochrome C [mitochondria] + 1.96 H2O [mitochondria] + 0.02 O2- [mitochondria] + 4 H+ [inner mitochondria] | several | - | COX6A1 and COX7A2 and COX6B1 and COX7C and COX4I2 and COX4I1 and COX7B and COX5B and COX6A2 and COX6B2 and COX7A1 and COX6C and COX7B2 and COX8A and COX5A and COX8C and MT-CO2 and MT-CO1 and MT-CO3 | -